Halomonas_elongata_ModelV3 (EnuhBlaise/Halomonas-elongata-Genome-Scale-Model): Folate Metabolism
Organism: Halomonas elongata
13 reactions and 22 genes.
The model file names no subsystems; reactions are grouped by the subsystem or pathway that their identifiers have in BiGG, VMH, KEGG or MetaCyc, so a group may be only a fragment of its pathway.

reaction | equation | compartment | EC | gene rule | PMID
AKP1: Alkaline phosphatase  Dihydroneopterin | 2-Amino-4-hydroxy-6-(erythro-1,2,3-trihydroxypropyl)dihydropteridine triphosphate + 3 H2O → Dihydroneopterin + 2 H+ + 3 Phosphate | cytosol | 3.1.3.1 | fig_6666666_879901_peg_1207 | -
FOLR2: Folate reductase | NADPH + Folate → 7,8-Dihydrofolate + NADP+ | cytosol | 1.5.1.3 | fig_6666666_879901_peg_1604 | -
GCALDD: Glycolaldehyde dehydrogenase | Glycolaldehyde + H2O + NAD+ → Glycolate + 2 H+ + NADH | cytosol | 1.2.1.21 | fig_6666666_879901_peg_3013 or fig_6666666_879901_peg_3100 or fig_6666666_879901_peg_580 | -
HPPK: 2-amino-4-hydroxy-6-hydroxymethyldihydropteridine diphosphokinase | ATP + 2 Amino 4 hydroxy 6 hydroxymethyl 7 8 dihydropteridine → AMP + H+ + 2 Amino 4 hydroxy 6 hydroxymethyl 7 8 dihydropteridine diphosphate C7H8N5O8P2 | cytosol | - | fig_6666666_879901_peg_1824 or fig_6666666_879901_peg_3166 | -
FOLD3: Dihydropteroate synthase | 4-Aminobenzoate + 2 Amino 4 hydroxy 6 hydroxymethyl 7 8 dihydropteridine diphosphate C7H8N5O8P2 → Dihydropteroate + Diphosphate | cytosol | 2.5.1.15 | fig_6666666_879901_peg_3150 | -
FOMETRi: Aminomethyltransferase | 5-Formyltetrahydrofolate + H+ → H2O + 5,10-Methenyltetrahydrofolate | cytosol | 2.1.2.10 | fig_6666666_879901_peg_734 | -
MTHFC: Methenyltetrahydrofolate cyclohydrolase | H2O + 5,10-Methenyltetrahydrofolate ⇌ 10-Formyltetrahydrofolate + H+ | cytosol | 3.5.4.9 | fig_6666666_879901_peg_364 or fig_6666666_879901_peg_3930 | -
FTHFD: Formyltetrahydrofolate deformylase | 10-Formyltetrahydrofolate + H2O → Formate + H+ + 5,6,7,8-Tetrahydrofolate | cytosol | 3.5.1.10 | fig_6666666_879901_peg_1025 or fig_6666666_879901_peg_451 | -
FTHFLi: Formate-tetrahydrofolate ligase | ATP + Formate + 5,6,7,8-Tetrahydrofolate → 10-Formyltetrahydrofolate + ADP + Phosphate | cytosol | 6.3.4.3 | fig_6666666_879901_peg_364 | -
GLYCL: Glycine Cleavage System | Glycine + NAD+ + 5,6,7,8-Tetrahydrofolate → CO2 + 5,10-Methylenetetrahydrofolate + NADH + Ammonium | cytosol | 2.1.2.10 | fig_6666666_879901_peg_1917 or fig_6666666_879901_peg_2872 or (fig_6666666_879901_peg_1917 and fig_6666666_879901_peg_2872 and fig_6666666_879901_peg_2873) or (fig_6666666_879901_peg_2872 and fig_6666666_879901_peg_2873 and fig_6666666_879901_peg_3523) or (fig_6666666_879901_peg_2872 and fig_6666666_879901_peg_2875 and fig_6666666_879901_peg_3523) or (fig_6666666_879901_peg_1917 and fig_6666666_879901_peg_2872 and fig_6666666_879901_peg_2873 and fig_6666666_879901_peg_3699) | -
MTHFD: Methylenetetrahydrofolate dehydrogenase (NADP) | 5,10-Methylenetetrahydrofolate + NADP+ ⇌ 5,10-Methenyltetrahydrofolate + NADPH | cytosol | 1.5.1.5 | fig_6666666_879901_peg_3930 | -
THFAT: Tetrahydrofolate aminomethyltransferase | H2O + 5,10-Methenyltetrahydrofolate → 5-Formyltetrahydrofolate + H+ | cytosol | 2.1.2.10 | fig_6666666_879901_peg_2740 | -
MTHFR3: 5 10 methylenetetrahydrofolatereductase  NADPH | 2 H+ + 5,10-Methylenetetrahydrofolate + NADPH → 5-Methyltetrahydrofolate + NADP+ | cytosol | 1.5.1.20 | fig_6666666_879901_peg_2580 or fig_6666666_879901_peg_3921 | -

Genes: fig_6666666_879901_peg_1207, fig_6666666_879901_peg_3150, fig_6666666_879901_peg_1604, fig_6666666_879901_peg_734, fig_6666666_879901_peg_1025, fig_6666666_879901_peg_451, fig_6666666_879901_peg_364, fig_6666666_879901_peg_3013, fig_6666666_879901_peg_3100, fig_6666666_879901_peg_580, fig_6666666_879901_peg_1917, fig_6666666_879901_peg_2872, fig_6666666_879901_peg_2873, fig_6666666_879901_peg_3523, fig_6666666_879901_peg_2875, fig_6666666_879901_peg_3699, fig_6666666_879901_peg_1824, fig_6666666_879901_peg_3166, fig_6666666_879901_peg_3930, fig_6666666_879901_peg_2580, fig_6666666_879901_peg_3921, fig_6666666_879901_peg_2740